Glycolysis / Gluconeogenesis in Loktanella vestfoldensis SMR4r
Subsystem of EMBL GEMs Loktanella vestfoldensis SMR4r, a genome-scale metabolic model of Loktanella vestfoldensis SMR4r. It holds 18 reactions and 23 genes.
The model file names no subsystems; reactions are grouped by the subsystem or pathway that their identifiers have in BiGG, VMH, KEGG or MetaCyc, so a group may be only a fragment of its pathway.

- D-Glycerate 2-phosphate <-> H2O + Phosphoenolpyruvate in the cytosol. Enolase (EC 4.2.1.11), encoded by WP_087206785.1.
- ADP + H+ + Phosphoenolpyruvate -> ATP + Pyruvate in the cytosol. Pyruvate kinase (EC 2.7.1.40), encoded by WP_087205980.1 or WP_087207490.1.
- D-Fructose 1,6-bisphosphate <-> Dihydroxyacetone phosphate + Glyceraldehyde 3-phosphate in the cytosol. Fructose-bisphosphate aldolase (EC 4.1.2.13), encoded by WP_087206251.1 or WP_087207446.1.
- Dihydroxyacetone phosphate <-> Glyceraldehyde 3-phosphate in the cytosol. Triose-phosphate isomerase (EC 5.3.1.1), encoded by WP_087206707.1 or WP_087212877.1.
- Glyceraldehyde 3-phosphate + NAD+ + Phosphate <-> 3-Phospho-D-glyceroyl phosphate + H+ + NADH in the cytosol. Glyceraldehyde-3-phosphate dehydrogenase (EC 1.2.1.59), encoded by WP_087206748.1 or WP_087206749.1 or WP_087209952.1.
- 3-Phospho-D-glyceroyl phosphate + H+ + NADPH -> Glyceraldehyde 3-phosphate + NADP+ + Phosphate in the cytosol. Glyceraldehyde-3-phosphate dehydrogenase (NAD(P)+) (phosphorylating) (EC 1.2.1.59), encoded by WP_087209952.1.
- 3-Phospho-D-glycerate + ATP <-> 3-Phospho-D-glyceroyl phosphate + ADP in the cytosol. Phosphoglycerate kinase (EC 2.7.2.3), encoded by WP_087212877.1.
- D-Fructose 1,6-bisphosphate + H2O -> D-Fructose 6-phosphate + Phosphate in the cytosol. Fructose-bisphosphatase (EC 3.1.3.11), encoded by WP_087208137.1 or WP_087208916.1.
- D-Glucose 6-phosphate <-> D-Fructose 6-phosphate in the cytosol. Glucose-6-phosphate isomerase (EC 5.3.1.9), encoded by WP_087206805.1.
- NAD+ + Dihydrolipolprotein -> H+ + NADH + Lipoylprotein in the cytosol. Glycine-cleavage complex (EC 1.8.1.4), encoded by WP_087208602.1.
- ATP + D-Glucose -> ADP + D-Glucose 6-phosphate + H+ in the cytosol. Hexokinase (D-glucose:ATP) (EC 2.7.1.2), encoded by WP_087206812.1 or WP_087212993.1.
- GTP + Oxaloacetate -> CO2 + GDP + Phosphoenolpyruvate in the cytosol. PEPCK re (EC 4.1.1.32), encoded by WP_087205916.1.
- D-Glycerate 2-phosphate <-> 3-Phospho-D-glycerate in the cytosol. Phosphoglycerate mutase (EC 5.4.2.12), encoded by WP_087206713.1 or WP_087209558.1 or WP_087213318.1.
- Glycogen -> Branching glycogen in the cytosol. 1,4-alpha-glucan branching enzyme (glycogen -> bglycogen) (EC 2.4.1.18), encoded by WP_087211699.1.
- Branching glycogen + Phosphate -> D-Glucose 1-phosphate in the cytosol. Glycogen phosphorylase (EC 2.4.1.1), no gene assigned.
- ATP + D-Glucose 1-phosphate + H+ -> ADPglucose + Diphosphate in the cytosol. Glucose-1-phosphate adenylyltransferase (EC 2.7.7.27), encoded by WP_087211337.1.
- ADPglucose -> ADP + Glycogen + H+ in the cytosol. Glycogen synthase (ADPGlc) (EC 2.4.1.21), no gene assigned.
- Branching glycogen -> Glycogen in the cytosol. Glycogen debranching enzyme (bglycogen -> glycogen) (EC 2.4.1.18), encoded by WP_087211702.1.